One subsystem of Achromobacter xylosoxidans GCA_025426095.1 (cristalzucsd/Achromobacter_xylosoxidans), a genome-scale metabolic model of Achromobacter xylosoxidans: 6 reactions and 8 genes.
The model file names no subsystems; reactions are grouped by the subsystem or pathway that their identifiers have in BiGG, VMH, KEGG or MetaCyc, so a group may be only a fragment of its pathway.

- Dihydroxyacetone phosphate → Phosphate + Methylglyoxal in the cytoplasm. Methylglyoxal synthase (EC 4.2.3.3), encoded by G_UXL02981__46__1 [UXL02981.1].
- Reduced glutathione + Methylglyoxal → (R)-S-Lactoylglutathione in the cytoplasm. Lactoylglutathione lyase (EC 4.4.1.5), encoded by G_UXL06088__46__1 [UXL06088.1].
- (R)-S-Lactoylglutathione + H2O → H+ + Reduced glutathione + D-Lactate in the cytoplasm. Hydroxyacylglutathione hydrolase (EC 3.1.2.6), encoded by G_UXL05934__46__1 [UXL05934.1].
- H+ + Methylglyoxal + NADPH → NADP+ + Acetol cytosol in the cytoplasm. Aldose reductase (methylglyoxal) (EC 1.1.1.-), encoded by G_UXL04228__46__1 [UXL04228.1] or G_UXL07334__46__1 [UXL07334.1] or G_UXL03850__46__1 [UXL03850.1].
- H+ + Methylglyoxal + NADH → NAD+ + D-Lactaldehyde in the cytoplasm. D-Lactaldehyde:NAD+ 1-oxidoreductase (EC 1.1.1.79, 1.1.1.78), encoded by G_UXL03441__46__1 [UXL03441.1].
- H+ + Methylglyoxal + NADH → NAD+ + Acetol cytosol in the cytoplasm. Aldose reductase (methylglyoxal) (nadh), encoded by G_UXL04032__46__1 [UXL04032.1].

Subsystem: Methylglyoxal Metabolism